A KEGG organism pathway
Organism: Halomonas sp. 1513 (Prokaryotes > Bacteria > other Gammaproteobacteria > Halomonas)
Genes are placed on KEGG's reference pathway by orthology. The organism may not use every step.

[Reaction sequence 1]
(1) Acetyl-[acyl-carrier protein] + Malonyl-[acyl-carrier protein] => Acetoacetyl-[acp]. Acetyl-[acyl-carrier protein] + Malonyl-[acyl-carrier protein] <=> Acetoacetyl-[acp] + CO2 + Acyl-carrier protein (R04355, EC 2.3.1.179, 2.3.1.41). Catalysed by 3-oxoacyl-[acyl-carrier-protein] synthase I: BWR19_17495; 3-oxoacyl-[acyl-carrier-protein] synthase II: BWR19_11175, BWR19_11965.
(2) Acetoacetyl-[acp] <=> (3R)-3-Hydroxybutanoyl-[acyl-carrier protein]. (3R)-3-Hydroxybutanoyl-[acyl-carrier protein] + NADP+ <=> Acetoacetyl-[acp] + NADPH + H+ (R04533, EC 1.1.1.100). Catalysed by 3-oxoacyl-[acyl-carrier protein] reductase: BWR19_00450, BWR19_04980, BWR19_05590, BWR19_08230, fabG (BWR19_10945), fabG (BWR19_11975).
(3) (3R)-3-Hydroxybutanoyl-[acyl-carrier protein] <=> But-2-enoyl-[acyl-carrier protein]. (3R)-3-Hydroxybutanoyl-[acyl-carrier protein] <=> But-2-enoyl-[acyl-carrier protein] + H2O (R04428, EC 4.2.1.59). Catalysed by 3-hydroxyacyl-[acyl-carrier protein] dehydratase / trans-2-decenoyl-[acyl-carrier protein] isomerase: BWR19_17490; 3-hydroxyacyl-[acyl-carrier-protein] dehydratase: BWR19_02280.
(4) But-2-enoyl-[acyl-carrier protein] <=> Butyryl-[acp]. Butyryl-[acp] + NAD+ <=> But-2-enoyl-[acyl-carrier protein] + NADH + H+ (R04429, EC 1.3.1.9). Catalysed by enoyl-[acyl-carrier protein] reductase I: BWR19_11530; enoyl-[acyl-carrier protein] reductase / trans-2-enoyl-CoA reductase (NAD+): BWR19_15755. Alternatively: Butyryl-[acp] + NADP+ <=> But-2-enoyl-[acyl-carrier protein] + NADPH + H+ (R04430, EC 1.3.1.10). Catalysed by enoyl-[acyl-carrier protein] reductase I: BWR19_11530.
(5) Butyryl-[acp] + Malonyl-[acyl-carrier protein] => 3-Oxohexanoyl-[acp]. Butyryl-[acp] + Malonyl-[acyl-carrier protein] <=> 3-Oxohexanoyl-[acp] + CO2 + Acyl-carrier protein (R04952, EC 2.3.1.179, 2.3.1.41). Catalysed by 3-oxoacyl-[acyl-carrier-protein] synthase I: BWR19_17495; 3-oxoacyl-[acyl-carrier-protein] synthase II: BWR19_11175, BWR19_11965.
(6) 3-Oxohexanoyl-[acp] <=> (3R)-3-Hydroxyhexanoyl-[acyl-carrier protein]. (3R)-3-Hydroxyhexanoyl-[acyl-carrier protein] + NADP+ <=> 3-Oxohexanoyl-[acp] + NADPH + H+ (R04953, EC 1.1.1.100). Catalysed by 3-oxoacyl-[acyl-carrier protein] reductase: BWR19_00450, BWR19_04980, BWR19_05590, BWR19_08230, fabG.
(7) (3R)-3-Hydroxyhexanoyl-[acyl-carrier protein] <=> trans-Hex-2-enoyl-[acp]. (3R)-3-Hydroxyhexanoyl-[acyl-carrier protein] <=> trans-Hex-2-enoyl-[acp] + H2O (R04954, EC 4.2.1.59). Catalysed by 3-hydroxyacyl-[acyl-carrier protein] dehydratase / trans-2-decenoyl-[acyl-carrier protein] isomerase: BWR19_17490; 3-hydroxyacyl-[acyl-carrier-protein] dehydratase: BWR19_02280.
(8) trans-Hex-2-enoyl-[acp] <=> Hexanoyl-[acp]. Hexanoyl-[acp] + NAD+ <=> trans-Hex-2-enoyl-[acp] + NADH + H+ (R04955, EC 1.3.1.9). Catalysed by enoyl-[acyl-carrier protein] reductase I: BWR19_11530; enoyl-[acyl-carrier protein] reductase / trans-2-enoyl-CoA reductase (NAD+): BWR19_15755. Alternatively: Hexanoyl-[acp] + NADP+ <=> trans-Hex-2-enoyl-[acp] + NADPH + H+ (R04956, EC 1.3.1.10). Catalysed by enoyl-[acyl-carrier protein] reductase I: BWR19_11530.
(9) Hexanoyl-[acp] + Malonyl-[acyl-carrier protein] => 3-Oxooctanoyl-[acp]. Hexanoyl-[acp] + Malonyl-[acyl-carrier protein] <=> 3-Oxooctanoyl-[acp] + CO2 + Acyl-carrier protein (R04957, EC 2.3.1.179, 2.3.1.41). Catalysed by 3-oxoacyl-[acyl-carrier-protein] synthase I: BWR19_17495; 3-oxoacyl-[acyl-carrier-protein] synthase II: BWR19_11175, BWR19_11965.
(10) 3-Oxooctanoyl-[acp] <=> (3R)-3-Hydroxyoctanoyl-[acyl-carrier protein]. (3R)-3-Hydroxyoctanoyl-[acyl-carrier protein] + NADP+ <=> 3-Oxooctanoyl-[acp] + NADPH + H+ (R04536, EC 1.1.1.100). Catalysed by 3-oxoacyl-[acyl-carrier protein] reductase: BWR19_00450, BWR19_04980, BWR19_05590, BWR19_08230, fabG.
(11) (3R)-3-Hydroxyoctanoyl-[acyl-carrier protein] <=> trans-Oct-2-enoyl-[acp]. (3R)-3-Hydroxyoctanoyl-[acyl-carrier protein] <=> trans-Oct-2-enoyl-[acp] + H2O (R04537, EC 4.2.1.59). Catalysed by 3-hydroxyacyl-[acyl-carrier protein] dehydratase / trans-2-decenoyl-[acyl-carrier protein] isomerase: BWR19_17490; 3-hydroxyacyl-[acyl-carrier-protein] dehydratase: BWR19_02280.
(12) trans-Oct-2-enoyl-[acp] <=> Octanoyl-[acp]. Octanoyl-[acp] + NAD+ <=> trans-Oct-2-enoyl-[acp] + NADH + H+ (R04958, EC 1.3.1.9). Catalysed by enoyl-[acyl-carrier protein] reductase I: BWR19_11530; enoyl-[acyl-carrier protein] reductase / trans-2-enoyl-CoA reductase (NAD+): BWR19_15755. Alternatively: Octanoyl-[acp] + NADP+ <=> trans-Oct-2-enoyl-[acp] + NADPH + H+ (R04959, EC 1.3.1.10). Catalysed by enoyl-[acyl-carrier protein] reductase I: BWR19_11530.
(13) Octanoyl-[acp] + Malonyl-[acyl-carrier protein] => 3-Oxodecanoyl-[acp]. Octanoyl-[acp] + Malonyl-[acyl-carrier protein] <=> 3-Oxodecanoyl-[acp] + CO2 + Acyl-carrier protein (R04960, EC 2.3.1.179, 2.3.1.41). Catalysed by 3-oxoacyl-[acyl-carrier-protein] synthase I: BWR19_17495; 3-oxoacyl-[acyl-carrier-protein] synthase II: BWR19_11175, BWR19_11965.
(14) 3-Oxodecanoyl-[acp] <=> (3R)-3-Hydroxydecanoyl-[acyl-carrier protein]. (3R)-3-Hydroxydecanoyl-[acyl-carrier protein] + NADP+ <=> 3-Oxodecanoyl-[acp] + NADPH (R04534, EC 1.1.1.100). Catalysed by 3-oxoacyl-[acyl-carrier protein] reductase: BWR19_00450, BWR19_04980, BWR19_05590, BWR19_08230, fabG.
(15) (3R)-3-Hydroxydecanoyl-[acyl-carrier protein] <=> trans-Dec-2-enoyl-[acp]. (3R)-3-Hydroxydecanoyl-[acyl-carrier protein] <=> trans-Dec-2-enoyl-[acp] + H2O (R04535, EC 4.2.1.59). Catalysed by 3-hydroxyacyl-[acyl-carrier protein] dehydratase / trans-2-decenoyl-[acyl-carrier protein] isomerase: BWR19_17490; 3-hydroxyacyl-[acyl-carrier-protein] dehydratase: BWR19_02280.
(16) trans-Dec-2-enoyl-[acp] <=> Decanoyl-[acp]. Decanoyl-[acp] + NAD+ <=> trans-Dec-2-enoyl-[acp] + NADH + H+ (R04961, EC 1.3.1.9). Catalysed by enoyl-[acyl-carrier protein] reductase I: BWR19_11530; enoyl-[acyl-carrier protein] reductase / trans-2-enoyl-CoA reductase (NAD+): BWR19_15755. Alternatively: Decanoyl-[acp] + NADP+ <=> trans-Dec-2-enoyl-[acp] + NADPH + H+ (R04962, EC 1.3.1.10). Catalysed by enoyl-[acyl-carrier protein] reductase I: BWR19_11530.
(17) Decanoyl-[acp] + Malonyl-[acyl-carrier protein] => 3-Oxododecanoyl-[acp]. Decanoyl-[acp] + Malonyl-[acyl-carrier protein] <=> 3-Oxododecanoyl-[acp] + CO2 + Acyl-carrier protein (R04963, EC 2.3.1.179, 2.3.1.41). Catalysed by 3-oxoacyl-[acyl-carrier-protein] synthase I: BWR19_17495; 3-oxoacyl-[acyl-carrier-protein] synthase II: BWR19_11175, BWR19_11965.
(18) 3-Oxododecanoyl-[acp] <=> (3R)-3-Hydroxydodecanoyl-[acyl-carrier protein]. (3R)-3-Hydroxydodecanoyl-[acyl-carrier protein] + NADP+ <=> 3-Oxododecanoyl-[acp] + NADPH + H+ (R04964, EC 1.1.1.100). Catalysed by 3-oxoacyl-[acyl-carrier protein] reductase: BWR19_00450, BWR19_04980, BWR19_05590, BWR19_08230, fabG.
(19) (3R)-3-Hydroxydodecanoyl-[acyl-carrier protein] <=> trans-Dodec-2-enoyl-[acp]. (3R)-3-Hydroxydodecanoyl-[acyl-carrier protein] <=> trans-Dodec-2-enoyl-[acp] + H2O (R04965, EC 4.2.1.59). Catalysed by 3-hydroxyacyl-[acyl-carrier protein] dehydratase / trans-2-decenoyl-[acyl-carrier protein] isomerase: BWR19_17490; 3-hydroxyacyl-[acyl-carrier-protein] dehydratase: BWR19_02280.
(20) trans-Dodec-2-enoyl-[acp] <=> Dodecanoyl-[acyl-carrier protein]. Dodecanoyl-[acyl-carrier protein] + NAD+ <=> trans-Dodec-2-enoyl-[acp] + NADH + H+ (R04724, EC 1.3.1.9). Catalysed by enoyl-[acyl-carrier protein] reductase I: BWR19_11530; enoyl-[acyl-carrier protein] reductase / trans-2-enoyl-CoA reductase (NAD+): BWR19_15755. Alternatively: Dodecanoyl-[acyl-carrier protein] + NADP+ <=> trans-Dodec-2-enoyl-[acp] + NADPH + H+ (R04725, EC 1.3.1.10). Catalysed by enoyl-[acyl-carrier protein] reductase I: BWR19_11530.
(21) Dodecanoyl-[acyl-carrier protein] + Malonyl-[acyl-carrier protein] => 3-Oxotetradecanoyl-[acp]. Dodecanoyl-[acyl-carrier protein] + Malonyl-[acyl-carrier protein] <=> 3-Oxotetradecanoyl-[acp] + CO2 + Acyl-carrier protein (R04726, EC 2.3.1.179, 2.3.1.41). Catalysed by 3-oxoacyl-[acyl-carrier-protein] synthase I: BWR19_17495; 3-oxoacyl-[acyl-carrier-protein] synthase II: BWR19_11175, BWR19_11965.
(22) 3-Oxotetradecanoyl-[acp] <=> (3R)-3-Hydroxytetradecanoyl-[acyl-carrier protein]. (3R)-3-Hydroxytetradecanoyl-[acyl-carrier protein] + NADP+ <=> 3-Oxotetradecanoyl-[acp] + NADPH + H+ (R04566, EC 1.1.1.100). Catalysed by 3-oxoacyl-[acyl-carrier protein] reductase: BWR19_00450, BWR19_04980, BWR19_05590, BWR19_08230, fabG.
(23) (3R)-3-Hydroxytetradecanoyl-[acyl-carrier protein] <=> trans-Tetradec-2-enoyl-[acp]. (3R)-3-Hydroxytetradecanoyl-[acyl-carrier protein] <=> trans-Tetradec-2-enoyl-[acp] + H2O (R04568, EC 4.2.1.59). Catalysed by 3-hydroxyacyl-[acyl-carrier protein] dehydratase / trans-2-decenoyl-[acyl-carrier protein] isomerase: BWR19_17490; 3-hydroxyacyl-[acyl-carrier-protein] dehydratase: BWR19_02280.
(24) trans-Tetradec-2-enoyl-[acp] <=> Tetradecanoyl-[acp]. Tetradecanoyl-[acp] + NAD+ <=> trans-Tetradec-2-enoyl-[acp] + NADH + H+ (R04966, EC 1.3.1.9). Catalysed by enoyl-[acyl-carrier protein] reductase I: BWR19_11530; enoyl-[acyl-carrier protein] reductase / trans-2-enoyl-CoA reductase (NAD+): BWR19_15755. Alternatively: Tetradecanoyl-[acp] + NADP+ <=> trans-Tetradec-2-enoyl-[acp] + NADPH + H+ (R04967, EC 1.3.1.10). Catalysed by enoyl-[acyl-carrier protein] reductase I: BWR19_11530.
(25) Tetradecanoyl-[acp] + Malonyl-[acyl-carrier protein] => 3-Oxohexadecanoyl-[acp]. Tetradecanoyl-[acp] + Malonyl-[acyl-carrier protein] <=> 3-Oxohexadecanoyl-[acp] + CO2 + Acyl-carrier protein (R04968, EC 2.3.1.179, 2.3.1.41). Catalysed by 3-oxoacyl-[acyl-carrier-protein] synthase I: BWR19_17495; 3-oxoacyl-[acyl-carrier-protein] synthase II: BWR19_11175, BWR19_11965.
(26) 3-Oxohexadecanoyl-[acp] <=> (3R)-3-Hydroxypalmitoyl-[acyl-carrier protein]. (3R)-3-Hydroxypalmitoyl-[acyl-carrier protein] + NADP+ <=> 3-Oxohexadecanoyl-[acp] + NADPH + H+ (R04543, EC 1.1.1.100). Catalysed by 3-oxoacyl-[acyl-carrier protein] reductase: BWR19_00450, BWR19_04980, BWR19_05590, BWR19_08230, fabG.
(27) (3R)-3-Hydroxypalmitoyl-[acyl-carrier protein] <=> trans-Hexadec-2-enoyl-[acp]. (3R)-3-Hydroxypalmitoyl-[acyl-carrier protein] <=> trans-Hexadec-2-enoyl-[acp] + H2O (R04544, EC 4.2.1.59). Catalysed by 3-hydroxyacyl-[acyl-carrier protein] dehydratase / trans-2-decenoyl-[acyl-carrier protein] isomerase: BWR19_17490; 3-hydroxyacyl-[acyl-carrier-protein] dehydratase: BWR19_02280.
(28) trans-Hexadec-2-enoyl-[acp] <=> Hexadecanoyl-[acp]. Hexadecanoyl-[acp] + NAD+ <=> trans-Hexadec-2-enoyl-[acp] + NADH + H+ (R04969, EC 1.3.1.9). Catalysed by enoyl-[acyl-carrier protein] reductase I: BWR19_11530; enoyl-[acyl-carrier protein] reductase / trans-2-enoyl-CoA reductase (NAD+): BWR19_15755. Alternatively: Hexadecanoyl-[acp] + NADP+ <=> trans-Hexadec-2-enoyl-[acp] + NADPH + H+ (R04970, EC 1.3.1.10). Catalysed by enoyl-[acyl-carrier protein] reductase I: BWR19_11530.

[Reaction sequence 2 (genes listed for only part of it)]
(1) Acetyl-CoA <=> Malonyl-CoA. ATP + Acetyl-CoA + HCO3- <=> ADP + Orthophosphate + Malonyl-CoA (R00742, EC 6.4.1.2). Catalysed by acetyl-CoA carboxylase, biotin carboxylase subunit: BWR19_07605; acetyl-CoA carboxylase carboxyl transferase subunit alpha: BWR19_02305; acetyl-CoA carboxylase carboxyl transferase subunit beta: BWR19_07415; acetyl-CoA carboxylase biotin carboxyl carrier protein: BWR19_07610.
(2) Malonyl-CoA => Malonyl-[acyl-carrier protein]. Malonyl-CoA + Acyl-carrier protein <=> CoA + Malonyl-[acyl-carrier protein] (R01626, EC 2.3.1.39). Catalysed by [acyl-carrier-protein] S-malonyltransferase: BWR19_11980.
(3) From the substrate of step 1: Acetyl-CoA => Acetyl-[acyl-carrier protein]. Reaction R01624. No gene is listed for this step.
(4) Acetyl-[acyl-carrier protein] + Malonyl-[acyl-carrier protein] => Acetoacetyl-[acp]. Reaction R04355 (BWR19_17495, BWR19_11175, BWR19_11965), as in step 1 of reaction sequence 1.
  Alternative to steps 3-4: Acetyl-CoA + Malonyl-[acyl-carrier protein] => Acetoacetyl-[acp]. Acetyl-CoA + Malonyl-[acyl-carrier protein] <=> Acetoacetyl-[acp] + CoA + CO2 (R10707, EC 2.3.1.180). Catalysed by acetoacetyl-[acyl-carrier protein] synthase: BWR19_16880.

[Further reactions]
  Hexadecanoic acid => Palmitoyl-CoA. ATP + Hexadecanoic acid + CoA <=> AMP + Palmitoyl-CoA + Diphosphate (R01280, EC 6.2.1.3). Catalysed by long-chain-fatty-acid---CoA ligase: BWR19_04110, BWR19_09780, BWR19_13420.
  Acyl-[acyl-carrier protein] + Malonyl-[acyl-carrier protein] => 3-Oxoacyl-[acyl-carrier protein]. Acyl-[acyl-carrier protein] + Malonyl-[acyl-carrier protein] <=> 3-Oxoacyl-[acyl-carrier protein] + CO2 + Acyl-carrier protein (R02768, EC 2.3.1.179, 2.3.1.41). Catalysed by 3-oxoacyl-[acyl-carrier-protein] synthase I: BWR19_17495; 3-oxoacyl-[acyl-carrier-protein] synthase II: BWR19_11175, BWR19_11965.
  3-Oxoacyl-[acyl-carrier protein] <=> (3R)-3-Hydroxyacyl-[acyl-carrier protein]. (3R)-3-Hydroxyacyl-[acyl-carrier protein] + NADP+ <=> 3-Oxoacyl-[acyl-carrier protein] + NADPH + H+ (R02767, EC 1.1.1.100). Catalysed by 3-oxoacyl-[acyl-carrier protein] reductase: BWR19_00450, BWR19_04980, BWR19_05590, BWR19_08230, fabG.
  (3R)-3-Hydroxyacyl-[acyl-carrier protein] <=> trans-2,3-Dehydroacyl-[acyl-carrier protein]. (3R)-3-Hydroxyacyl-[acyl-carrier protein] <=> trans-2,3-Dehydroacyl-[acyl-carrier protein] + H2O (R10208, EC 4.2.1.59). Catalysed by 3-hydroxyacyl-[acyl-carrier protein] dehydratase / trans-2-decenoyl-[acyl-carrier protein] isomerase: BWR19_17490; 3-hydroxyacyl-[acyl-carrier-protein] dehydratase: BWR19_02280.
  trans-2,3-Dehydroacyl-[acyl-carrier protein] <=> Acyl-[acyl-carrier protein]. Acyl-[acyl-carrier protein] + NAD+ <=> trans-2,3-Dehydroacyl-[acyl-carrier protein] + NADH + H+ (R01403, EC 1.3.1.9). Catalysed by enoyl-[acyl-carrier protein] reductase I: BWR19_11530; enoyl-[acyl-carrier protein] reductase / trans-2-enoyl-CoA reductase (NAD+): BWR19_15755.
  trans-2,3-Dehydroacyl-[acyl-carrier protein] <=> Acyl-[acyl-carrier protein]. Acyl-[acyl-carrier protein] + NADP+ <=> trans-2,3-Dehydroacyl-[acyl-carrier protein] + NADPH + H+ (R01404, EC 1.3.1.10). Catalysed by enoyl-[acyl-carrier protein] reductase I: BWR19_11530.
  Hexadecanoyl-[acp] + Malonyl-[acyl-carrier protein] => 3-Oxostearoyl-[acp]. Hexadecanoyl-[acp] + Malonyl-[acyl-carrier protein] <=> 3-Oxostearoyl-[acp] + Acyl-carrier protein + CO2 (R07762, EC 2.3.1.179, 2.3.1.41). Catalysed by 3-oxoacyl-[acyl-carrier-protein] synthase I: BWR19_17495; 3-oxoacyl-[acyl-carrier-protein] synthase II: BWR19_11175, BWR19_11965.
  3-Oxostearoyl-[acp] <=> (3R)-3-Hydroxyoctadecanoyl-[acyl-carrier protein]. 3-Oxostearoyl-[acp] + NADPH + H+ <=> (3R)-3-Hydroxyoctadecanoyl-[acyl-carrier protein] + NADP+ (R07763, EC 1.1.1.100). Catalysed by 3-oxoacyl-[acyl-carrier protein] reductase: BWR19_00450, BWR19_04980, BWR19_05590, BWR19_08230, fabG.
  (3R)-3-Hydroxyoctadecanoyl-[acyl-carrier protein] <=> (2E)-Octadecenoyl-[acp]. (3R)-3-Hydroxyoctadecanoyl-[acyl-carrier protein] <=> (2E)-Octadecenoyl-[acp] + H2O (R07764, EC 2.3.1.-, 4.2.1.-). Catalysed by 3-hydroxyacyl-[acyl-carrier-protein] dehydratase: BWR19_02280.
  (2E)-Octadecenoyl-[acp] <=> Octadecanoyl-[acyl-carrier protein]. (2E)-Octadecenoyl-[acp] + NADH + H+ <=> Octadecanoyl-[acyl-carrier protein] + NAD+ (R07765, EC 1.3.1.9). Catalysed by enoyl-[acyl-carrier protein] reductase I: BWR19_11530.
  trans-Dec-2-enoyl-[acp] <=> cis-Dec-3-enoyl-[acp] (R07639, EC 5.3.3.14). Catalysed by 3-hydroxyacyl-[acyl-carrier protein] dehydratase / trans-2-decenoyl-[acyl-carrier protein] isomerase: BWR19_17490.
  Long-chain fatty acid => Long-chain acyl-CoA. ATP + Long-chain fatty acid + CoA <=> AMP + Diphosphate + Long-chain acyl-CoA (R00390, EC 6.2.1.3). Catalysed by long-chain-fatty-acid---CoA ligase: BWR19_04110, BWR19_09780, BWR19_13420.

[Other genes on the map]
  BWR19_11970: acyl carrier protein [K02078]

Name of this pathway: Fatty acid biosynthesis - Halomonas sp. 1513
KEGG pathway halo00061
Class: Metabolism > Lipid metabolism

[Modules complete in this genome]
  beta-Oxidation, acyl-CoA synthesis (M00086)
  Fatty acid biosynthesis, initiation (M00082)
  Fatty acid biosynthesis, elongation (M00083)
